Oxidative phosphorylation - Helicobacter pylori 2017
KEGG pathway hpq00190
Organism: Helicobacter pylori 2017 (Prokaryotes > Bacteria > Campylobacterota > Helicobacter)
Genes are placed on KEGG's reference pathway by orthology. The organism may not use every step.
Only part of this genome's gene assignments is listed here.
Class: Metabolism > Energy metabolism

Reactions
Succinate + Quinone => Fumarate + Hydroquinone. Quinone + Succinate <=> Hydroquinone + Fumarate (R02164, EC 1.3.5.1). Catalysed by succinate dehydrogenase flavoprotein subunit: frdA (hp2017_0196); succinate dehydrogenase iron-sulfur subunit: frdB (hp2017_0195); succinate dehydrogenase subunit C: frdC (hp2017_0197).
Ubiquinone + NADH + H+ => Ubiquinol + NAD+. Ubiquinone + NADH + H+ + 4 H+ <=> Ubiquinol + NAD+ + 4 H+ (R11945, EC 7.1.1.2). Catalysed by NADH-quinone oxidoreductase subunit A: nuoA (hp2017_1218); NADH-quinone oxidoreductase subunit B: nuoB (hp2017_1219); NADH-quinone oxidoreductase subunit C: nuoC (hp2017_1220); NADH-quinone oxidoreductase subunit D: nuoD (hp2017_1221); NADH-quinone oxidoreductase subunit E: nuoE (hp2017_1222); NADH-quinone oxidoreductase subunit F: nuoG1 (hp2017_1223); NADH-quinone oxidoreductase subunit G: nuoG2 (hp2017_1224); NADH-quinone oxidoreductase subunit H: nuoH (hp2017_1225); NADH-quinone oxidoreductase subunit I: nuoI (hp2017_1226); NADH-quinone oxidoreductase subunit J: nuoJ (hp2017_1227); NADH-quinone oxidoreductase subunit K: nuoK (hp2017_1228); NADH-quinone oxidoreductase subunit L: nuoL (hp2017_1229); NADH-quinone oxidoreductase subunit M: nuoM (hp2017_1230); NADH-quinone oxidoreductase subunit N: nuoN (hp2017_1231).

Other genes on the map
fixN (hp2017_0149): cbb3-type cytochrome c oxidase subunit I [K00404; EC 7.1.1.9]
fixO (hp2017_0150): cytochrome c oxidase cbb3-type subunit II [K00405]
fixP (hp2017_0152): cytochrome c oxidase cbb3-type subunit III [K00406]
fixQ (hp2017_0151): cytochrome c oxidase cbb3-type subunit IV [K00407]
hp2017_1502: Ubiquinol-cytochrome C oxidoreductase iron-sulfur subunit [K00411; EC 7.1.1.8]
petC (hp2017_1504): ubiquinol-cytochrome c reductase cytochrome c1 subunit [K00413]
ppk (hp2017_0441): Polyphosphate kinase [K00937; EC 2.7.4.1]
ppa (hp2017_0608): Inorganic pyrophosphatase [K01507; EC 3.6.1.1]
atpB1 (hp2017_0811): F-type H+-transporting ATPase subunit a [K02108]
hp2017_1067: F-type H+-transporting ATPase subunit b [K02109]
atpF1 (hp2017_1089): F-type H+-transporting ATPase subunit b [K02109]
atpF2 (hp2017_1090): F-type H+-transporting ATPase subunit b [K02109]
atpE2 (hp2017_1168): F-type H+-transporting ATPase subunit c [K02110]
atpA (hp2017_1087): ATP synthase alpha subunit [K02111; EC 7.1.2.2, 7.2.2.1]
atpB2 (hp2017_1085): ATP synthase beta subunit [K02112; EC 7.1.2.2, 7.2.2.1]
atpH (hp2017_1088): F-type H+-transporting ATPase subunit delta [K02113]
atpE1 (hp2017_1084): F-type H+-transporting ATPase subunit epsilon [K02114]
atpG (hp2017_1086): F-type H+-transporting ATPase subunit gamma [K02115]

Modules complete in this genome
Cytochrome c oxidase, cbb3-type (M00156)
NADH:quinone oxidoreductase, prokaryotes (M00144)
Cytochrome bc1 complex respiratory unit (M00151)
F-type ATPase, prokaryotes and chloroplasts (M00157)
